Path2Models BMID000000140539: Brassinosteroid biosynthesis
Organism: Weissella koreensis (strain KACC 15510)
1 reaction and 1 gene.
The model assigns no subsystems; reactions are grouped by the KEGG pathway of their KEGG reaction, so a group may be only a fragment of its pathway. Arrows are two-way because the pipeline did not curate directions.

reaction | equation | compartment | EC | gene rule | PMID
3-beta-hydroxysteroid dehydrogenase | H(+) + NADH(2-) + campest-4-en-3-one ⇌ campest-4-en-3beta-ol + NAD(+) | intracellular | 1.1.1.-, 1.1.1.145 | MetaCyc_GH3T_709_MONOMER | -